Porphyrin and chlorophyll metabolism in Fructilactobacillus lindneri
Subsystem of Lactobacillus lindneri strain TMW 1.481 (Tjmoutinho/Lactobacillus), a genome-scale metabolic model of Fructilactobacillus lindneri. It holds 25 reactions and 3 genes.
The model file names no subsystems; reactions are grouped by the subsystem or pathway that their identifiers have in BiGG, VMH, KEGG or MetaCyc, so a group may be only a fragment of its pathway.

1. precorrin-8X methylmutase, EC 5.4.1.2, 5.4.99.60
   2 H+ + Cobalt-precorrin 8 <=> Cobyrinate  (cytosol)
   Genes: 53444_._21_._peg_._567

2. cobyrinate:L-glutamine amido-ligase (ADP-forming), EC 6.3.5.11
   2 H2O + 2 ATP + 2 L-Glutamine + Cobyrinate <=> 2 ADP + 2 Phosphate + 2 L-Glutamate + 2 H+ + Cob(II)yrinate diamide  (cytosol)
   Genes: 53444_._21_._peg_._1197

3. L-Glutamate:tRNA(Glu) ligase (AMP-forming), EC 6.1.1.17, 6.1.1.24
   ATP + L-Glutamate + tRNA-Glu => PPi + AMP + H+ + L-Glutamyl-tRNA-Glu  (cytosol)
   Genes: 53444_._21_._peg_._24

4. adenosylcobyric acid synthase (glutamine-hydrolysing), EC 6.3.5.10
   4 ADP + 4 Phosphate + 4 L-Glutamate + 4 H+ + Adenosylcobyric acid => 4 H2O + 4 ATP + 4 L-Glutamine + Adenosyl cobyrinate diamide  (cytosol)

5. ATP:cob(I)yrinic acid-a,c-diamide Cobeta-adenosyltransferase, EC 2.5.1.17
   Triphosphate + Adenosyl cobyrinate diamide => ATP + H+ + Cob(I)yrinate diamide  (cytosol)

6. Precorrin 8X 11,12-methylmutase, EC 5.4.1.2, 5.4.99.61
   3 H+ + Precorrin 8 <=> Hydrogenobyrinate  (cytosol)
   Genes: 53444_._21_._peg_._567

7. ATP:cobinamide Cobeta-adenosyltransferase, EC 2.5.1.17
   ATP + H+ + Cobinamide => Triphosphate + Adenosyl cobinamide  (cytosol)

8. adenosylcobyric acid:(R)-1-aminopropan-2-ol ligase (ADP-forming), EC 6.3.1.10
   ADP + Phosphate + H+ + Adenosyl cobinamide => ATP + 1-Aminopropan-2-ol + Adenosylcobyric acid  (cytosol)

9. Adenosyl cobinamide kinase, EC 2.7.1.156
   ATP + Adenosyl cobinamide => ADP + H+ + Adenosyl cobinamide phosphate  (cytosol)

10. Adenosyl cobinamide phosphate guanyltransferase, EC 2.7.7.62
   GTP + Adenosyl cobinamide phosphate => PPi + H+ + Adenosylcobinamide-GDP  (cytosol)

11. Adenosylcobalamin 5'-phosphate synthase, EC 2.7.8.26
   alpha-Ribazole + Adenosylcobinamide-GDP => H+ + GMP + Calomide  (cytosol)

12. precorrin-6A reductase, EC 1.3.1.54
   NADP + Cobalt-precorrin 6B => NADPH + H+ + Cobalt-precorrin 6  (cytosol)

13. protoheme ferro-lyase (protoporphyrin-forming), EC 4.99.1.1
   Heme + 2 H+ => Protoporphyrin + Fe2+  (cytosol)

14. Protoporphyrinogen-IX:oxygen oxidoreductase, EC 1.3.3.4
   6 H2O + 2 Protoporphyrin => 3 O2 + 2 ProtoporphyrinogenIX  (cytosol)

15. Coproporphyrinogen:oxygen oxidoreductase(decarboxylating), EC 1.3.3.3
   2 H2O + 2 CO2 + ProtoporphyrinogenIX => O2 + 2 H+ + CoproporphyrinogenIII  (cytosol)

16. Uroporphyrinogen-III carboxy-lyase, EC 4.1.1.37
   4 CO2 + CoproporphyrinogenIII => 4 H+ + UroporphyrinogenIII  (cytosol)

17. S-Adenosyl-L-methionine:uroporphyrin-III C-methyltransferase, EC 2.1.1.107
   2 S-Adenosyl-L-methionine + UroporphyrinogenIII => 2 S-Adenosyl-homocysteine + H+ + Precorrin 2  (cytosol)

18. cobalt-precorrin-4 methyltransferase, EC 2.1.1.133
   S-Adenosyl-homocysteine + H+ + Cobalt-precorrin 5 => S-Adenosyl-L-methionine + Cobalt-precorrin 4  (cytosol)

19. precorrin-3B C17-methyltransferase, EC 2.1.1.131
   S-Adenosyl-homocysteine + Cobalt-precorrin 4 => S-Adenosyl-L-methionine + Cobalt-precorrin 3  (cytosol)

20. S-Adenosyl-L-methionine:uroporphyrin-III C-methyltransferase, EC 1.3.1.76
   NAD + Precorrin 2 => NADH + 2 H+ + Sirohydrochlorin  (cytosol)

21. S-Adenosyl-L-methionine:uroporphyrin-III C-methyltransferase, EC 4.99.1.4
   Sirohydrochlorin + Fe2+ => 2 H+ + Siroheme  (cytosol)

22. Nicotinate-nucleotide:dimethylbenzimidazole phospho-D-ribosyltransferase, EC 2.4.2.21
   Nicotinate ribonucleotide + Dimethylbenzimidazole => H+ + Niacin + alpha-Ribazole 5'-phosphate  (cytosol)

23. alpha-ribazole 5-phosphate phosphatase, EC 3.1.3.73
   H2O + alpha-Ribazole 5'-phosphate => Phosphate + alpha-Ribazole  (cytosol)

24. Fe(II):oxygen oxidoreductase, EC 1.16.3.1
   2 H2O + 4 fe3 => O2 + 4 H+ + 4 Fe2+  (cytosol)

25. sirohydrochlorin cobalt-lyase, EC 4.99.1.3
   2 H+ + Cobalt-precorrin 2 => Co2+ + Sirohydrochlorin  (cytosol)

Genes: 53444_._21_._peg_._24, 53444_._21_._peg_._567, 53444_._21_._peg_._1197